KBase model GCF_001499615.1: Glycerophospholipid metabolism
Organism: Acetobacter senegalensis
97 reactions and 16 genes.
The model file names no subsystems; reactions are grouped by the subsystem or pathway that their identifiers have in BiGG, VMH, KEGG or MetaCyc, so a group may be only a fragment of its pathway.

1. Lysophospholipase L1 (2-acylglycerophosphoethanolamine, n-C16:1) (periplasm) (rxn08807_c0), EC 3.1.1.5
   H2O + 1-Acyl-sn-glycero-3-phosphoethanolamine hexadec-9-enoyl <-> H+ + Glycerophosphoethanolamine + hexadecenoate  (cytosol)
   Genes: ASN_RS03355 and ASN_RS05440 and ASN_RS12500 and ASN_RS15855

2. Lysophospholipase L2 (2-acylglycerophosphoethanolamine, n-C12:0) (rxn08838_c0), EC 3.1.1.5
   H2O + 2-Acyl-sn-glycero-3-phosphoethanolamine dodecanoyl <-> H+ + Glycerophosphoethanolamine + ddca  (cytosol)
   Genes: ASN_RS03355 and ASN_RS05440 and ASN_RS12500 and ASN_RS15855

3. Lysophospholipase L1 (2-acylglycerophosphoethanolamine, n-C18:1) (periplasm) (rxn08809_c0), EC 3.1.1.5
   H2O + L-2-Lysophosphatidylethanolamine <-> H+ + Glycerophosphoethanolamine + octadecenoate  (cytosol)
   Genes: ASN_RS03355 and ASN_RS05440 and ASN_RS12500 and ASN_RS15855

4. Lysophospholipase L2 (2-acylglycerophosphoethanolamine, n-C16:0) (rxn08841_c0), EC 3.1.1.5
   H2O + 2-Acyl-sn-glycero-3-phosphoethanolamine (n-C16:0) <-> H+ + Palmitate + Glycerophosphoethanolamine  (cytosol)
   Genes: ASN_RS03355 and ASN_RS05440 and ASN_RS12500 and ASN_RS15855

5. Lysophospholipase L1 (2-acylglycerophosphotidate, n-C16:0) (periplasm) (rxn08799_c0), EC 3.1.1.5
   H2O + 1-hexadecanoyl-sn-glycerol 3-phosphate <-> 2 H+ + Glycerol-3-phosphate + Palmitate  (cytosol)
   Genes: ASN_RS03355 and ASN_RS05440 and ASN_RS12500 and ASN_RS15855

6. Lysophospholipase L2 (2-acylglycerophosphotidate, n-C12:0) (rxn08817_c0), EC 3.1.1.5
   H2O + 2-dodecanoyl-sn-glycerol 3-phosphate <-> 2 H+ + Glycerol-3-phosphate + ddca  (cytosol)
   Genes: ASN_RS03355 and ASN_RS05440 and ASN_RS12500 and ASN_RS15855

7. Lysophospholipase L1 (2-acylglycerophosphotidate, n-C12:0) (periplasm) (rxn08796_c0), EC 3.1.1.5
   H2O + 1-dodecanoyl-sn-glycerol 3-phosphate <-> H+ + Glycerol-3-phosphate + ddca  (cytosol)
   Genes: ASN_RS03355 and ASN_RS05440 and ASN_RS12500 and ASN_RS15855

8. Lysophospholipase L2 (2-acylglycerophosphotidate, n-C18:1) (rxn08823_c0), EC 3.1.1.5
   H2O + 2-octadec-11-enoyl-sn-glycerol 3-phosphate <-> 2 H+ + Glycerol-3-phosphate + octadecenoate  (cytosol)
   Genes: ASN_RS03355 and ASN_RS12500 and ASN_RS05440 and ASN_RS15855

9. Lysophospholipase L1 (2-acylglycerophosphotidate, n-C18:1) (periplasm) (rxn08802_c0), EC 3.1.1.5
   H2O + 1-octadec-11-enoyl-sn-glycerol 3-phosphate <-> 2 H+ + Glycerol-3-phosphate + octadecenoate  (cytosol)
   Genes: ASN_RS03355 and ASN_RS05440 and ASN_RS12500 and ASN_RS15855

10. sn-Glycerol-3-phosphate:NADP+ 2-oxidoreductase (rxn00612_c0), EC 1.1.1.94
   NADP + Glycerol-3-phosphate <-> NADPH + H+ + Glycerone-phosphate  (cytosol)
   Genes: ASN_RS03485

11. sn-Glycerol-3-phosphate:NAD+ 2-oxidoreductase (rxn00611_c0), EC 1.1.1.8, 1.1.1.94
   NAD + Glycerol-3-phosphate <-> NADH + H+ + Glycerone-phosphate  (cytosol)
   Genes: ASN_RS03485

12. sn-Glycerol-3-phosphate:(acceptor) 2-oxidoreductase (rxn00616_c0), EC 1.1.5.3, 1.1.99.5
   FAD + H+ + Glycerol-3-phosphate <-> Glycerone-phosphate + FADH2  (cytosol)
   Genes: glpD

13. glycerol-3-phosphate acyltransferase (C18:0) (rxn08551_c0), EC 2.3.1.15
   H+ + Glycerol-3-phosphate + Octadecanoyl-ACP -> ACP + 1-octadecanoyl-sn-glycerol 3-phosphate  (cytosol)
   Genes: plsY

14. Lysophospholipase L1 (2-acylglycerophosphotidate, n-C18:0) (periplasm) (rxn08801_c0), EC 3.1.1.5
   H2O + 1-octadecanoyl-sn-glycerol 3-phosphate <-> H+ + Glycerol-3-phosphate + ocdca  (cytosol)
   Genes: ASN_RS03355 and ASN_RS12500 and ASN_RS05440 and ASN_RS15855

15. Phosphatidylglycerol synthase (n-C16:0) (rxn09111_c0), EC 2.7.8.5
   Glycerol-3-phosphate + CDP-1,2-dihexadecanoylglycerol <-> CMP + Phosphatidylglycerophosphate dihexadecanoyl  (cytosol)
   Genes: pgsA

16. phosphatidylglycerol phosphate phosphatase (n-C16:0) (rxn09104_c0), EC 3.1.3.27
   H2O + Phosphatidylglycerophosphate dihexadecanoyl -> Phosphate + H+ + Phosphatidylglycerol dihexadecanoyl  (cytosol)
   Genes: ASN_RS17005

17. Phosphatidylglycerol synthase (n-C18:1) (rxn09114_c0), EC 2.7.8.5
   Glycerol-3-phosphate + CDP-1,2-dioctadec-11-enoylglycerol <-> CMP + Phosphatidylglycerophosphate dioctadec-11-enoyl  (cytosol)
   Genes: pgsA

18. phosphatidylglycerol phosphate phosphatase (n-C18:1) (rxn09107_c0), EC 3.1.3.27
   H2O + Phosphatidylglycerophosphate dioctadec-11-enoyl -> Phosphate + H+ + Phosphatidylglycerol dioctadec-11-enoyl  (cytosol)
   Genes: ASN_RS17005

19. Lysophospholipase L2 (2-acylglycerophosphotidate, n-C18:0) (rxn08822_c0), EC 3.1.1.5
   H2O + 2-octadecanoyl-sn-glycerol 3-phosphate <-> 2 H+ + Glycerol-3-phosphate + ocdca  (cytosol)
   Genes: ASN_RS12500 and ASN_RS03355 and ASN_RS05440 and ASN_RS15855

20. Lysophospholipase L2 (2-acylglycerophosphotidate, n-C16:1) (rxn08821_c0), EC 3.1.1.5
   H2O + 2-hexadec-9-enoyl-sn-glycerol 3-phosphate <-> 2 H+ + Glycerol-3-phosphate + hexadecenoate  (cytosol)
   Genes: ASN_RS03355 and ASN_RS12500 and ASN_RS05440 and ASN_RS15855

21. glycerol-3-phosphate acyltransferase (C12:0) (rxn08546_c0), EC 2.3.1.15
   Glycerol-3-phosphate + Dodecanoyl-ACP -> ACP + 1-dodecanoyl-sn-glycerol 3-phosphate  (cytosol)
   Genes: plsY

22. 1-tetradecanoyl-sn-glycerol 3-phosphate O-acyltransferase (n-C12:0) (rxn08083_c0), EC 2.3.1.51
   H+ + Dodecanoyl-ACP + 1-dodecanoyl-sn-glycerol 3-phosphate -> ACP + 1,2-didodecanoyl-sn-glycerol 3-phosphate  (cytosol)
   Genes: ASN_RS01390 and ASN_RS03450

23. CDP-diacylglycerol synthetase (n-C12:0) (rxn08306_c0), EC 2.7.7.41
   CTP + 1,2-didodecanoyl-sn-glycerol 3-phosphate <-> PPi + H+ + CDP-1,2-didodecanoylglycerol  (cytosol)
   Genes: ASN_RS13080

24. Phosphatidylserine syntase (n-C12:0) (rxn09205_c0), EC 2.7.8.8
   L-Serine + CDP-1,2-didodecanoylglycerol -> CMP + 2 H+ + phosphatidylserine didodecanoyl  (cytosol)
   Genes: ASN_RS01335

25. Phosphatidylserine decarboxylase (n-C12:0) (rxn09197_c0), EC 4.1.1.65
   2 H+ + phosphatidylserine didodecanoyl <-> CO2 + phosphatidylethanolamine didodecanoyl  (cytosol)
   Genes: ASN_RS01330

26. Phosphatidylglycerol synthase (n-C12:0) (rxn09108_c0), EC 2.7.8.5
   Glycerol-3-phosphate + CDP-1,2-didodecanoylglycerol <-> CMP + Phosphatidylglycerophosphate didodecanoyl  (cytosol)
   Genes: pgsA

27. phosphatidylglycerol phosphate phosphatase (n-C14:0) (rxn09101_c0), EC 3.1.3.27
   H2O + Phosphatidylglycerophosphate didodecanoyl -> Phosphate + H+ + Phosphatidylglycerol didodecanoyl  (cytosol)
   Genes: ASN_RS17005

28. Phosphatidylglycerol synthase (n-C18:0) (rxn09113_c0), EC 2.7.8.5
   Glycerol-3-phosphate + CDP-1,2-dioctadecanoylglycerol <-> CMP + Phosphatidylglycerophosphate dioctadecanoyl  (cytosol)
   Genes: pgsA

29. phosphatidylglycerol phosphate phosphatase (n-C18:0) (rxn09106_c0), EC 3.1.3.27
   H2O + Phosphatidylglycerophosphate dioctadecanoyl -> Phosphate + H+ + Phosphatidylglycerol dioctadecanoyl  (cytosol)
   Genes: ASN_RS17005

30. Lysophospholipase L2 (2-acylglycerophosphotidate, n-C16:0) (rxn08820_c0), EC 3.1.1.5
   H2O + 2-hexadecanoyl-sn-glycerol 3-phosphate <-> 2 H+ + Glycerol-3-phosphate + Palmitate  (cytosol)
   Genes: ASN_RS03355 and ASN_RS05440 and ASN_RS12500 and ASN_RS15855

31. glycerol-3-phosphate acyltransferase (C14:0) (rxn08547_c0), EC 2.3.1.15
   Glycerol-3-phosphate + Myristoyl-ACP -> ACP + 1-tetradecanoyl-sn-glycerol 3-phosphate  (cytosol)
   Genes: plsY

32. 1-tetradecanoyl-sn-glycerol 3-phosphate O-acyltransferase (n-C14:0) (rxn08084_c0), EC 2.3.1.51
   H+ + Myristoyl-ACP + 1-tetradecanoyl-sn-glycerol 3-phosphate -> ACP + 1,2-ditetradecanoyl-sn-glycerol 3-phosphate  (cytosol)
   Genes: ASN_RS03450 and ASN_RS01390

33. CDP-diacylglycerol synthetase (n-C14:0) (rxn08307_c0), EC 2.7.7.41
   CTP + 1,2-ditetradecanoyl-sn-glycerol 3-phosphate <-> PPi + H+ + CDP-1,2-ditetradecanoylglycerol  (cytosol)
   Genes: ASN_RS13080

34. Phosphatidylserine syntase (n-C14:0) (rxn09206_c0), EC 2.7.8.8
   L-Serine + CDP-1,2-ditetradecanoylglycerol -> CMP + 2 H+ + phosphatidylserine ditetradecanoyl  (cytosol)
   Genes: ASN_RS01335

35. Phosphatidylserine decarboxylase (n-C14:0) (rxn09198_c0), EC 4.1.1.65
   2 H+ + phosphatidylserine ditetradecanoyl <-> CO2 + phosphatidylethanolamine ditetradecanoyl  (cytosol)
   Genes: ASN_RS01330

36. Phosphatidylglycerol synthase (n-C14:0) (rxn09109_c0), EC 2.7.8.5
   Glycerol-3-phosphate + CDP-1,2-ditetradecanoylglycerol <-> CMP + Phosphatidylglycerophosphate ditetradecanoyl  (cytosol)
   Genes: pgsA

37. phosphatidylglycerol phosphate phosphatase (n-C14:0) (rxn09102_c0), EC 3.1.3.27
   H2O + Phosphatidylglycerophosphate ditetradecanoyl -> Phosphate + H+ + Phosphatidylglycerol ditetradecanoyl  (cytosol)
   Genes: ASN_RS17005

38. Lysophospholipase L1 (2-acylglycerophosphotidate, n-C14:0) (periplasm) (rxn08797_c0), EC 3.1.1.5
   H2O + 1-tetradecanoyl-sn-glycerol 3-phosphate <-> H+ + Glycerol-3-phosphate + Myristic acid  (cytosol)
   Genes: ASN_RS03355 and ASN_RS05440 and ASN_RS12500 and ASN_RS15855

39. glycerol-3-phosphate acyltransferase (C18:1) (rxn08552_c0), EC 2.3.1.15
   2 H+ + Glycerol-3-phosphate + Octadecenoyl-ACP -> ACP + 1-octadec-11-enoyl-sn-glycerol 3-phosphate  (cytosol)
   Genes: plsY

40. 1-octadec-7-enoyl-sn-glycerol 3-phosphate O-acyltransferase (n-C18:1) (rxn08089_c0), EC 2.3.1.51
   H+ + Octadecenoyl-ACP + 1-octadec-11-enoyl-sn-glycerol 3-phosphate -> ACP + 1,2-dioctadec-11-enoyl-sn-glycerol 3-phosphate  (cytosol)
   Genes: ASN_RS01390 and ASN_RS03450

41. CDP-diacylglycerol synthetase (n-C18:1) (rxn08312_c0), EC 2.7.7.41
   CTP + 1,2-dioctadec-11-enoyl-sn-glycerol 3-phosphate <-> PPi + H+ + CDP-1,2-dioctadec-11-enoylglycerol  (cytosol)
   Genes: ASN_RS13080

42. Phosphatidylserine syntase (n-C18:1) (rxn09211_c0), EC 2.7.8.8
   L-Serine + CDP-1,2-dioctadec-11-enoylglycerol -> CMP + 2 H+ + phosphatidylserine dioctadec-11-enoyl  (cytosol)
   Genes: ASN_RS01335

43. Phosphatidylserine decarboxylase (n-C18:1) (rxn09203_c0), EC 4.1.1.65
   2 H+ + phosphatidylserine dioctadec-11-enoyl <-> CO2 + phosphatidylethanolamine dioctadec-11-enoyl  (cytosol)
   Genes: ASN_RS01330

44. Phosphatidylglycerol synthase (n-C14:1) (rxn09110_c0), EC 2.7.8.5
   Glycerol-3-phosphate + CDP-1,2-ditetradec-7-enoylglycerol <-> CMP + Phosphatidylglycerophosphate ditetradec-7-enoyl  (cytosol)
   Genes: pgsA

45. phosphatidylglycerol phosphate phosphatase (n-C14:1) (rxn09103_c0), EC 3.1.3.27
   H2O + Phosphatidylglycerophosphate ditetradec-7-enoyl -> Phosphate + H+ + Phosphatidylglycerol ditetradec-7-enoyl  (cytosol)
   Genes: ASN_RS17005

46. Lysophospholipase L2 (2-acylglycerophosphotidate, n-C14:0) (rxn08818_c0), EC 3.1.1.5
   H2O + 2-tetradecanoyl-sn-glycerol 3-phosphate <-> 2 H+ + Glycerol-3-phosphate + Myristic acid  (cytosol)
   Genes: ASN_RS03355 and ASN_RS12500 and ASN_RS05440 and ASN_RS15855

47. glycerol-3-phosphate acyltransferase (C14:1) (rxn08548_c0), EC 2.3.1.15
   2 H+ + Glycerol-3-phosphate + Tetradecenoyl-ACP -> ACP + 1-tetradec-7-enoyl-sn-glycerol 3-phosphate  (cytosol)
   Genes: plsY

48. Lysophospholipase L1 (2-acylglycerophosphotidate, n-C14:1) (periplasm) (rxn08798_c0), EC 3.1.1.5
   H2O + 1-tetradec-7-enoyl-sn-glycerol 3-phosphate -> 2 H+ + Glycerol-3-phosphate + tetradecenoate  (cytosol)
   Genes: ASN_RS03355 and ASN_RS12500 and ASN_RS15855 and ASN_RS05440

49. glycerol-3-phosphate acyltransferase (C16:1) (rxn08550_c0), EC 2.3.1.15
   2 H+ + Glycerol-3-phosphate + Hexadecenoyl-ACP -> ACP + 1-hexadec-9-enoyl-sn-glycerol 3-phosphate  (cytosol)
   Genes: plsY

50. 1-hexadec-7-enoyl-sn-glycerol 3-phosphate O-acyltransferase (n-C16:1) (rxn08087_c0), EC 2.3.1.51
   H+ + Hexadecenoyl-ACP + 1-hexadec-9-enoyl-sn-glycerol 3-phosphate -> ACP + 1,2-dihexadec-9-enoyl-sn-glycerol 3-phosphate  (cytosol)
   Genes: ASN_RS01390 and ASN_RS03450

51. CDP-diacylglycerol synthetase (n-C16:1) (rxn08310_c0), EC 2.7.7.41
   CTP + 1,2-dihexadec-9-enoyl-sn-glycerol 3-phosphate <-> PPi + H+ + CDP-1,2-dihexadec-9-enoylglycerol  (cytosol)
   Genes: ASN_RS13080

52. Phosphatidylserine syntase (n-C16:1) (rxn09209_c0), EC 2.7.8.8
   L-Serine + CDP-1,2-dihexadec-9-enoylglycerol -> CMP + 2 H+ + phosphatidylserine dihexadec-9-enoyl  (cytosol)
   Genes: ASN_RS01335

53. Phosphatidylserine decarboxylase (n-C16:1) (rxn09201_c0), EC 4.1.1.65
   2 H+ + phosphatidylserine dihexadec-9-enoyl <-> CO2 + phosphatidylethanolamine dihexadec-9enoyl  (cytosol)
   Genes: ASN_RS01330

54. Phosphatidylglycerol synthase (n-C16:1) (rxn09112_c0), EC 2.7.8.5
   Glycerol-3-phosphate + CDP-1,2-dihexadec-9-enoylglycerol <-> CMP + Phosphatidylglycerophosphate dihexadec-9-enoyl  (cytosol)
   Genes: pgsA

55. phosphatidylglycerol phosphate phosphatase (n-C16:1) (rxn09105_c0), EC 3.1.3.27
   H2O + Phosphatidylglycerophosphate dihexadec-9-enoyl -> Phosphate + H+ + Phosphatidylglycerol dihexadec-9-enoyl  (cytosol)
   Genes: ASN_RS17005

56. Lysophospholipase L1 (2-acylglycerophosphotidate, n-C16:1) (periplasm) (rxn08800_c0), EC 3.1.1.5
   H2O + 1-hexadec-9-enoyl-sn-glycerol 3-phosphate <-> 2 H+ + Glycerol-3-phosphate + hexadecenoate  (cytosol)
   Genes: ASN_RS03355 and ASN_RS12500 and ASN_RS05440 and ASN_RS15855

57. glycerol-3-phosphate acyltransferase (C16:0) (rxn08549_c0), EC 2.3.1.15
   2 H+ + Glycerol-3-phosphate + Palmitoyl-ACP -> ACP + 1-hexadecanoyl-sn-glycerol 3-phosphate  (cytosol)
   Genes: plsY

58. 1-hexadecanoyl-sn-glycerol 3-phosphate O-acyltransferase (n-C16:0) (rxn08086_c0), EC 2.3.1.51
   H+ + Palmitoyl-ACP + 1-hexadecanoyl-sn-glycerol 3-phosphate -> ACP + 1,2-dihexadecanoyl-sn-glycerol 3-phosphate  (cytosol)
   Genes: ASN_RS01390 and ASN_RS03450

59. CDP-diacylglycerol synthetase (n-C16:0) (rxn08309_c0), EC 2.7.7.41
   CTP + 1,2-dihexadecanoyl-sn-glycerol 3-phosphate <-> PPi + H+ + CDP-1,2-dihexadecanoylglycerol  (cytosol)
   Genes: ASN_RS13080

60. Phosphatidylserine syntase (n-C16:0) (rxn09208_c0), EC 2.7.8.8
   L-Serine + CDP-1,2-dihexadecanoylglycerol -> CMP + 2 H+ + phosphatidylserine dihexadecanoyl  (cytosol)
   Genes: ASN_RS01335

61. Phosphatidylserine decarboxylase (n-C16:0) (rxn09200_c0), EC 4.1.1.65
   2 H+ + phosphatidylserine dihexadecanoyl <-> CO2 + phosphatidylethanolamine dihexadecanoyl  (cytosol)
   Genes: ASN_RS01330

62. Lysophospholipase L1 (2-acylglycerophosphoglycerol, n-C16:1) (periplasm) (rxn08814_c0), EC 3.1.1.5
   H2O + 1-Acyl-sn-glycero-3-phosphoglycerol hexadec-9-enoyl <-> H+ + Glycerophosphoglycerol + hexadecenoate  (cytosol)
   Genes: ASN_RS03355 and ASN_RS12500 and ASN_RS05440 and ASN_RS15855

63. Glycerophosphodiester phosphodiesterase (Glycerophosphoglycerol) (rxn08669_c0), EC 3.1.4.46
   H2O + Glycerophosphoglycerol -> H+ + Glycerol-3-phosphate + Glycerol  (cytosol)
   Genes: ASN_RS03615 and ASN_RS11970

64. Lysophospholipase L2 (2-acylglycerophosphoglycerol, n-C12:0) (rxn08845_c0), EC 3.1.1.5
   H2O + 2-Acyl-sn-glycero-3-phosphoglycerol dodecanoyl <-> H+ + ddca + Glycerophosphoglycerol  (cytosol)
   Genes: ASN_RS03355 and ASN_RS05440 and ASN_RS12500 and ASN_RS15855

65. Lysophospholipase L1 (2-acylglycerophosphoethanolamine, n-C12:0) (periplasm) (rxn08803_c0), EC 3.1.1.5
   H2O + 1-Acyl-sn-glycero-3-phosphoethanolamine dodecanoyl <-> H+ + Glycerophosphoethanolamine + ddca  (cytosol)
   Genes: ASN_RS03355 and ASN_RS12500 and ASN_RS05440 and ASN_RS15855

66. Lysophospholipase L2 (2-acylglycerophosphoethanolamine, n-C18:1) (rxn08844_c0), EC 3.1.1.5
   H2O + 2-Acyl-sn-glycero-3-phosphoethanolamine octadec-11-enoyl <-> H+ + Glycerophosphoethanolamine + octadecenoate  (cytosol)
   Genes: ASN_RS03355 and ASN_RS05440 and ASN_RS12500 and ASN_RS15855

67. Lysophospholipase L2 (2-acylglycerophosphoethanolamine, n-C14:0) (rxn08839_c0), EC 3.1.1.5
   H2O + 2-Acyl-sn-glycero-3-phosphoethanolamine tetradecanoyl <-> H+ + Glycerophosphoethanolamine + Myristic acid  (cytosol)
   Genes: ASN_RS03355 and ASN_RS12500 and ASN_RS05440 and ASN_RS15855

68. Lysophospholipase L2 (2-acylglycerophosphoethanolamine, n-C18:0) (rxn08843_c0), EC 3.1.1.5
   H2O + 2-Acyl-sn-glycero-3-phosphoethanolamine (n-C18:0) <-> H+ + Glycerophosphoethanolamine + ocdca  (cytosol)
   Genes: ASN_RS03355 and ASN_RS05440 and ASN_RS12500 and ASN_RS15855

69. Lysophospholipase L1 (2-acylglycerophosphoethanolamine, n-C14:0) (periplasm) (rxn08804_c0), EC 3.1.1.5
   H2O + 1-Acyl-sn-glycero-3-phosphoethanolamine tetradecanoyl <-> H+ + Glycerophosphoethanolamine + Myristic acid  (cytosol)
   Genes: ASN_RS12500 and ASN_RS03355 and ASN_RS05440 and ASN_RS15855

70. sn-Glycero-3-phosphoethanolamine glycerophosphohydrolase (rxn01073_c0), EC 3.1.4.2, 3.1.4.46
   H2O + Glycerophosphoethanolamine -> H+ + Glycerol-3-phosphate + Aminoethanol  (cytosol)
   Genes: ASN_RS03615 and ASN_RS11970

71. Lysophospholipase L1 (2-acylglycerophosphoethanolamine, n-C16:0) (periplasm) (rxn08806_c0), EC 3.1.1.5
   H2O + 1-Acyl-sn-glycero-3-phosphoethanolamine hexadecanoyl <-> H+ + Palmitate + Glycerophosphoethanolamine  (cytosol)
   Genes: ASN_RS03355 and ASN_RS05440 and ASN_RS12500 and ASN_RS15855

72. Lysophospholipase L1 (2-acylglycerophosphoglycerol, n-C16:0) (periplasm) (rxn08813_c0), EC 3.1.1.5
   H2O + 1-Acyl-sn-glycero-3-phosphoglycerol hexadecanoyl <-> H+ + Palmitate + Glycerophosphoglycerol  (cytosol)
   Genes: ASN_RS03355 and ASN_RS05440 and ASN_RS12500 and ASN_RS15855

73. Lysophospholipase L2 (2-acylglycerophosphoglycerol, n-C16:0) (rxn08848_c0), EC 3.1.1.5
   H2O + 2-Acyl-sn-glycero-3-phosphoglycerol hexadecanoyl <-> H+ + Palmitate + Glycerophosphoglycerol  (cytosol)
   Genes: ASN_RS03355 and ASN_RS05440 and ASN_RS12500 and ASN_RS15855

74. Lysophospholipase L1 (2-acylglycerophosphoglycerol, n-C18:0) (periplasm) (rxn08815_c0), EC 3.1.1.5
   H2O + 1-Acyl-sn-glycero-3-phosphoglycerol octadecanoyl <-> H+ + ocdca + Glycerophosphoglycerol  (cytosol)
   Genes: ASN_RS03355 and ASN_RS12500 and ASN_RS05440 and ASN_RS15855

75. Lysophospholipase L2 (2-acylglycerophosphoglycerol, n-C18:0) (rxn08850_c0), EC 3.1.1.5
   H2O + 2-Acyl-sn-glycero-3-phosphoglycerol octadecanoyl <-> H+ + ocdca + Glycerophosphoglycerol  (cytosol)
   Genes: ASN_RS12500 and ASN_RS03355 and ASN_RS05440 and ASN_RS15855

76. Lysophospholipase L1 (2-acylglycerophosphoglycerol, n-C14:1) (periplasm) (rxn08812_c0), EC 3.1.1.5
   H2O + 1-Acyl-sn-glycero-3-phosphoglycerol tetradec-7-enoyl <-> H+ + Glycerophosphoglycerol + tetradecenoate  (cytosol)
   Genes: ASN_RS03355 and ASN_RS05440 and ASN_RS12500 and ASN_RS15855

77. Lysophospholipase L2 (2-acylglycerophosphoglycerol, n-C14:0) (rxn08846_c0), EC 3.1.1.5
   H2O + 2-Acyl-sn-glycero-3-phosphoglycerol tetradecanoyl <-> H+ + Glycerophosphoglycerol + Myristic acid  (cytosol)
   Genes: ASN_RS03355 and ASN_RS05440 and ASN_RS12500 and ASN_RS15855

78. Lysophospholipase L2 (2-acylglycerophosphoglycerol, n-C18:1) (rxn08851_c0), EC 3.1.1.5
   H2O + 2-Acyl-sn-glycero-3-phosphoglycerol octadec-11-enoyl <-> H+ + Glycerophosphoglycerol + octadecenoate  (cytosol)
   Genes: ASN_RS03355 and ASN_RS05440 and ASN_RS12500 and ASN_RS15855

79. Lysophospholipase L1 (2-acylglycerophosphoglycerol, n-C12:0) (periplasm) (rxn08810_c0), EC 3.1.1.5
   H2O + 1-Acyl-sn-glycero-3-phosphoglycerol dodecanoyl <-> H+ + ddca + Glycerophosphoglycerol  (cytosol)
   Genes: ASN_RS03355 and ASN_RS05440 and ASN_RS12500 and ASN_RS15855

80. Lysophospholipase L1 (2-acylglycerophosphoglycerol, n-C14:0) (periplasm) (rxn08811_c0), EC 3.1.1.5
   H2O + 1-Acyl-sn-glycero-3-phosphoglycerol tetradecanoyl <-> H+ + Glycerophosphoglycerol + Myristic acid  (cytosol)
   Genes: ASN_RS12500 and ASN_RS03355 and ASN_RS05440 and ASN_RS15855

81. Lysophospholipase L1 (2-acylglycerophosphoglycerol, n-C18:1) (periplasm) (rxn08816_c0), EC 3.1.1.5
   H2O + 1-Acyl-sn-glycero-3-phosphoglycerol octadec-11-enoyl <-> H+ + Glycerophosphoglycerol + octadecenoate  (cytosol)
   Genes: ASN_RS03355 and ASN_RS05440 and ASN_RS12500 and ASN_RS15855

82. Lysophospholipase L2 (2-acylglycerophosphoglycerol, n-C16:1) (rxn08849_c0), EC 3.1.1.5
   H2O + 2-Acyl-sn-glycero-3-phosphoglycerol hexadec-9-enoyl <-> H+ + Glycerophosphoglycerol + hexadecenoate  (cytosol)
   Genes: ASN_RS03355 and ASN_RS05440 and ASN_RS12500 and ASN_RS15855

83. Lysophospholipase L2 (2-acylglycerophosphoethanolamine, n-C16:1) (rxn08842_c0), EC 3.1.1.5
   H2O + 2-Acyl-sn-glycero-3-phosphoethanolamine hexadec-9-enoyl <-> H+ + Glycerophosphoethanolamine + hexadecenoate  (cytosol)
   Genes: ASN_RS03355 and ASN_RS05440 and ASN_RS12500 and ASN_RS15855

84. Lysophospholipase L1 (2-acylglycerophosphoethanolamine, n-C14:1) (periplasm) (rxn08805_c0), EC 3.1.1.5
   H2O + 1-Acyl-sn-glycero-3-phosphoethanolamine tetradec-7-enoyl <-> H+ + Glycerophosphoethanolamine + tetradecenoate  (cytosol)
   Genes: ASN_RS03355 and ASN_RS05440 and ASN_RS12500 and ASN_RS15855

85. 1-tetradec-7-enoyl-sn-glycerol 3-phosphate O-acyltransferase (n-C14:1) (rxn08085_c0), EC 2.3.1.51
   H+ + Tetradecenoyl-ACP + 1-tetradec-7-enoyl-sn-glycerol 3-phosphate -> ACP + 1,2-ditetradec-7-enoyl-sn-glycerol 3-phosphate  (cytosol)
   Genes: ASN_RS01390 and ASN_RS03450

86. CDP-diacylglycerol synthetase (n-C14:1) (rxn08308_c0), EC 2.7.7.41
   CTP + 1,2-ditetradec-7-enoyl-sn-glycerol 3-phosphate <-> PPi + H+ + CDP-1,2-ditetradec-7-enoylglycerol  (cytosol)
   Genes: ASN_RS13080

87. Phosphatidylserine syntase (n-C14:1) (rxn09207_c0), EC 2.7.8.8
   L-Serine + CDP-1,2-ditetradec-7-enoylglycerol -> CMP + 2 H+ + phosphatidylserine ditetradec-7-enoyl  (cytosol)
   Genes: ASN_RS01335

88. Phosphatidylserine decarboxylase (n-C14:1) (rxn09199_c0), EC 4.1.1.65
   2 H+ + phosphatidylserine ditetradec-7-enoyl <-> CO2 + phosphatidylethanolamine ditetradec-7-enoyl  (cytosol)
   Genes: ASN_RS01330

89. 1-octadecanoyl-sn-glycerol 3-phosphate O-acyltransferase (n-C18:0) (rxn08088_c0), EC 2.3.1.51
   2 H+ + Octadecanoyl-ACP + 1-octadecanoyl-sn-glycerol 3-phosphate -> ACP + 1,2-dioctadecanoyl-sn-glycerol 3-phosphate  (cytosol)
   Genes: ASN_RS01390 and ASN_RS03450

90. CDP-diacylglycerol synthetase (n-C18:0) (rxn08311_c0), EC 2.7.7.41
   CTP + 1,2-dioctadecanoyl-sn-glycerol 3-phosphate <-> PPi + H+ + CDP-1,2-dioctadecanoylglycerol  (cytosol)
   Genes: ASN_RS13080

91. Phosphatidylserine syntase (n-C18:0) (rxn09210_c0), EC 2.7.8.8
   L-Serine + CDP-1,2-dioctadecanoylglycerol -> CMP + 2 H+ + phosphatidylserine dioctadecanoyl  (cytosol)
   Genes: ASN_RS01335

92. Phosphatidylserine decarboxylase (n-C18:0) (rxn09202_c0), EC 4.1.1.65
   2 H+ + phosphatidylserine dioctadecanoyl <-> CO2 + phosphatidylethanolamine dioctadecanoyl  (cytosol)
   Genes: ASN_RS01330

93. sn-Glycero-3-phosphocholine glycerophosphohydrolase (rxn00758_c0), EC 3.1.4.2, 3.1.4.46
   H2O + Glycerophosphocholine -> H+ + Glycerol-3-phosphate + Choline  (cytosol)
   Genes: ASN_RS03615 and ASN_RS11970

94. Lysophospholipase L2 (2-acylglycerophosphoglycerol, n-C14:1) (rxn08847_c0), EC 3.1.1.5
   H2O + 2-Acyl-sn-glycero-3-phosphoglycerol tetradec-7-enoyl -> H+ + Glycerophosphoglycerol + tetradecenoate  (cytosol)
   Genes: ASN_RS03355 and ASN_RS05440 and ASN_RS12500 and ASN_RS15855

95. Lysophospholipase L2 (2-acylglycerophosphoethanolamine, n-C14:1) (rxn08840_c0), EC 3.1.1.5
   H2O + 2-Acyl-sn-glycero-3-phosphoethanolamine tetradec-7-enoyl -> H+ + Glycerophosphoethanolamine + tetradecenoate  (cytosol)
   Genes: ASN_RS03355 and ASN_RS05440 and ASN_RS12500 and ASN_RS15855

96. Lysophospholipase L1 (2-acylglycerophosphoethanolamine, n-C18:0) (periplasm) (rxn08808_c0), EC 3.1.1.5
   H2O + H+ + L-2-Lysophosphatidylethanolamine -> Glycerophosphoethanolamine + ocdca  (cytosol)
   Genes: ASN_RS03355 and ASN_RS05440 and ASN_RS12500 and ASN_RS15855

97. Lysophospholipase L2 (2-acylglycerophosphotidate, n-C14:1) (rxn08819_c0), EC 3.1.1.5
   H2O + 2-tetradec-7-enoyl-sn-glycerol 3-phosphate -> 2 H+ + Glycerol-3-phosphate + tetradecenoate  (cytosol)
   Genes: ASN_RS03355 and ASN_RS12500 and ASN_RS05440 and ASN_RS15855